filtered-Reactions.tbl (DriesClose/Validation-PaRMMoSaHN): sedoheptulose bisphosphate bypass
Organism: an organism or community that the file does not name
4 reactions and 1 gene.

1. D-fructose-1,6-bisphosphate D-glyceraldehyde-3-phosphate-lyase (glycerone-phosphate-forming), EC 4.1.2.13, 4.1.2.7
   D-fructose-1,6-bisphosphate <-> Glycerone-phosphate + Glyceraldehyde3-phosphate  (cytosol)
   Genes: KDHFCO_11230

2. Sedoheptulose 1,7-bisphosphate D-glyceraldehyde-3-phosphate-lyase, EC 4.1.2.13, 4.1.2.7
   Sedoheptulose 1,7-bisphosphate <-> Glycerone-phosphate + D-Erythrose4-phosphate  (cytosol)
   Genes: KDHFCO_11230

3. D-Fructose 1-phosphate D-glyceraldehyde-3-phosphate-lyase, EC 4.1.2.13, 4.1.2.7
   D-fructose-1-phosphate <-> Glycerone-phosphate + D-Glyceraldehyde  (cytosol)
   Genes: KDHFCO_11230

4. beta-D-fructose-1,6-bisphosphate D-glyceraldehyde-3-phosphate-lyase (glycerone-phosphate-forming), EC 4.1.2.13, 4.1.2.7
   1,6-di-O-phosphonato-beta-D-fructofuranose <-> Glycerone-phosphate + Glyceraldehyde3-phosphate  (cytosol)
   Genes: KDHFCO_11230